Clostridium_acetobutylicum_ATCC_824_SEED_model (marcelo-nd/bacarena_DF): Lysine biosynthesis
Organism: Clostridium acetobutylicum ATCC 824
3 reactions.
The model file names no subsystems; reactions are grouped by the subsystem or pathway that their identifiers have in BiGG, VMH, KEGG or MetaCyc, so a group may be only a fragment of its pathway.

- L-2-Amino-6-oxopimelate => H2O + H+ + tetrahydrodipicolinate in the cytosol_0. rxn03012 (EC 3.5.99.-), encoded by unknown gene.
- UDP-N-acetylmuramoyl-L-alanyl-D-glutamate + ATP + meso-2,6-Diaminopimelate => UDP-N-acetylmuramoyl-L-alanyl-D-gamma-glutamyl-meso-2-6-diaminopimelate + H+ + ADP + Phosphate in the cytosol_0. UDP N acetylmuramoyl L alanyl D glutamate L meso 2 6 diaminoheptanedioate gamma ligase ADP forming (EC 6.3.2.13), encoded by unknown gene.
- ATP + UDP-N-acetylmuramoyl-L-alanyl-D-gamma-glutamyl-meso-2-6-diaminopimelate + Ala-Ala => ADP + Phosphate + H+ + UDP-N-acetylmuramoyl-L-alanyl-D-glutamyl-6-carboxy-L-lysyl-D-alanyl- D-alanine in the cytosol_0. UDP N acetylmuramoyl L alanyl D glutamyl meso 2 6 diaminoheptanedioate D alanyl D alanine ligaseADP forming (EC 6.3.2.10, 6.3.2.15), encoded by unknown gene.